Phosphatidylcholine Biosynthesis PC(20:2(11Z,14Z)/14:0) (SMP0014621, PW015492)

Organism: Homo sapiens
Category: Metabolic

Description
Phosphatidylcholines (PC) are a class of phospholipids that incorporate a phosphocholine headgroup into a diacylglycerol backbone. They are the most abundant phospholipid in eukaryotic cell membranes and has both structural and signalling roles. In eukaryotes, there exist two phosphatidylcholine biosynthesis pathways: the Kennedy pathway and the methylation pathway. The Kennedy pathway begins with the direct phosphorylation of free choline into phosphocholine followed by conversion into CDP-choline and subsequently phosphatidylcholine. It is the major synthesis route in animals. The methylation pathway involves the 3 successive methylations of phosphatidylethanolamine to form phosphatidylcholine. The first reaction of the Kennedy pathway involves the cytosol-localized enzyme choline/ethanolamine kinase catalyzing the conversion of choline into phosphocholine. Second, choline-phosphate cytidylyltransferase, localized to the endoplasmic reticulum membrane, catalyzes the conversion of phosphocholine to CDP-choline. Last, choline/ethanolaminephosphotransferase catalyzes phosphatidylcholine biosynthesis from CDP-choline. It requires either magnesium or manganese ions as cofactors. A parallel Kennedy pathway forms phosphatidylethanolamine from ethanolamine - the only difference being a different enzyme, ethanolamine-phosphate cytidylyltransferase, catalyzing the second step. Phosphatidylethanolamine is also synthesized from phosphatidylserine in the mitochondrial membrane by phosphatidylserine decarboxylase. Phosphatidylethanolamine funnels into the methylation pathway in which phosphatidylethanolamine N-methyltransferase (PEMT) then catalyzes three sequential N-methylation steps to convert phosphatidylethanolamine to phosphatidylcholine. PEMT uses S-adenosyl-L-methionine as a methyl donor.

Proteins
Phosphatidylethanolamine N-methyltransferase (PEMT, Q9UBM1); Phosphatidylserine decarboxylase proenzyme (PISD, Q9UG56); Ethanolamine-phosphate cytidylyltransferase (PCYT2, Q99447); Choline/ethanolaminephosphotransferase 1 (CEPT1, Q9Y6K0); Choline kinase alpha (CHKA, P35790); Choline-phosphate cytidylyltransferase A (PCYT1A, P49585)

Metabolites
Adenosine diphosphate; Adenosine triphosphate; CDP-Choline; CDP-Ethanolamine; Carbon dioxide; Choline; Cytidine monophosphate; Cytidine triphosphate; DG(20:2(11Z,14Z)/14:0/0:0); Ethanolamine; Hydrogen Ion; O-Phosphoethanolamine; PC(20:2(11Z,14Z)/14:0); PE(20:2(11Z,14Z)/14:0); PE-NMe(20:2(11Z,14Z)/14:0); PE-NMe2(20:2(11Z,14Z)/14:0); PS(20:2(11Z,14Z)/14:0); Phosphorylcholine; Pyrophosphate; S-Adenosylhomocysteine; S-Adenosylmethionine

Reactions
1. Ethanolamine + Adenosine triphosphate => Adenosine diphosphate + Hydrogen Ion + O-Phosphoethanolamine; catalyst: Choline kinase alpha (CHKA); EC 2.7.1.82
2. Cytidine triphosphate + O-Phosphoethanolamine => CDP-Ethanolamine + Pyrophosphate; catalyst: Ethanolamine-phosphate cytidylyltransferase (PCYT2); EC 2.7.7.14
3. DG(20:2(11Z,14Z)/14:0/0:0) + CDP-Ethanolamine => Cytidine monophosphate + PE(20:2(11Z,14Z)/14:0); catalyst: Choline/ethanolaminephosphotransferase 1 (CEPT1)
4. PE(20:2(11Z,14Z)/14:0) + S-Adenosylmethionine => S-Adenosylhomocysteine + PE-NMe(20:2(11Z,14Z)/14:0); catalyst: Phosphatidylethanolamine N-methyltransferase (PEMT)
5. PE-NMe(20:2(11Z,14Z)/14:0) + S-Adenosylmethionine => S-Adenosylhomocysteine + PE-NMe2(20:2(11Z,14Z)/14:0); catalyst: Phosphatidylethanolamine N-methyltransferase (PEMT); EC 2.1.1.71
6. PE-NMe2(20:2(11Z,14Z)/14:0) + S-Adenosylmethionine => S-Adenosylhomocysteine + PC(20:2(11Z,14Z)/14:0); catalyst: Phosphatidylethanolamine N-methyltransferase (PEMT); EC 2.1.1.71
7. Choline + Adenosine triphosphate => Adenosine diphosphate + Phosphorylcholine; catalyst: Choline kinase alpha (CHKA)
8. Cytidine triphosphate + Phosphorylcholine => CDP-Choline + Pyrophosphate; catalyst: Choline-phosphate cytidylyltransferase A (PCYT1A); EC 2.7.7.15
9. DG(20:2(11Z,14Z)/14:0/0:0) + CDP-Choline => Cytidine monophosphate + Hydrogen Ion + PC(20:2(11Z,14Z)/14:0); catalyst: Choline/ethanolaminephosphotransferase 1 (CEPT1)
10. PS(20:2(11Z,14Z)/14:0) => PE(20:2(11Z,14Z)/14:0) + Carbon dioxide; catalyst: Phosphatidylserine decarboxylase proenzyme (PISD)

References
PMID 19915674, PMID 22791820, PMID 10893425, PMID 24387990, PMID 24387991, PMID 7918629, PMID 9083101, PMID 14702039